Zeatin biosynthesis in Salmonella enterica subsp enterica serovar Agona str 41 E 09
Subsystem of AGORA2 Salmonella enterica subsp enterica serovar Agona str 41 E 09, a genome-scale metabolic model of Salmonella enterica subsp enterica serovar Agona str 41 E 09, version 2.01. It holds 3 reactions and 3 genes.

- ATP + Dimethylallyl diphosphate + proton <=> Isopentenyladenosine-5-triphosphate + Diphosphate in the cytosol. 2-Isopentenyl-diphosphate:ATP delta2-isopentenyltransferase, encoded by WP_000764711.1 or SA41_RS27600.
- O-Acetyl-L-serine + trans-Zeatin <=> Acetate + proton + Lupinate in the cytosol. O-Acetyl-L-serine acetate-lyase (adding N6-substituted adenine), encoded by WP_001109234.1.
- ADP + Dimethylallyl diphosphate + proton <=> Isopnetenyladenosine-5-diphosphate + Diphosphate in the cytosol. 2-Isopentenyl-diphosphate:ADP delta2-isopentenyltransferase, encoded by WP_000764711.1 or SA41_RS27600.